One subsystem of AGORA2 Streptococcus pneumoniae SPN034156, a genome-scale metabolic model of Streptococcus pneumoniae SPN034156, version 2.01: 7 reactions and 5 genes.

reaction | equation | compartment | EC | gene rule | PMID
DCMP Deaminase | dCMP + Water + proton <=> dUMP + Ammonium | cytosol | 3.5.4.12 | SPN034156_RS09525 | -
Deoxycytidine Deaminase | Deoxycytidine + Water + proton => Deoxyuridine + Ammonium | cytosol | 3.5.4.5 | SPN034156_RS09970 | -
NAD dependent dihydoorotic acid dehydrogenase | (S)-dihydroorotate + Nicotinamide adenine dinucleotide => proton + Nicotinamide adenine dinucleotide - reduced + Orotate | cytosol | - | 869303.3.2222_10.peg | -
DUTP Diphosphatase | dUTP + Water => dUMP + proton + Diphosphate | cytosol | 3.6.1.-, 3.6.1.23, 3.6.1.9 | SPN034156_RS06350 | -
Cytidine Deaminase | Cytidine + Water + proton => Ammonium + Uridine | cytosol | 3.5.4.5 | SPN034156_RS09970 | -
Pyrimidine-Nucleoside Phosphorylase (Uracil) | hydrogenphosphate + Uridine <=> alpha-D-Ribose 1-phosphate + uracil | cytosol | 2.4.2.2, 2.4.2.3 | SPN034156_RS09960 | -
pyrimidine nucleoside phosphorylase cytosine | cytosine + alpha-D-Ribose 1-phosphate <=> Cytidine + hydrogenphosphate | cytosol | 2.4.2.2 | SPN034156_RS09960 | -

Subsystem: Pyrimidine catabolism